Path2Models BMID000000141611: genome-scale metabolic model of Xanthomonas oryzae pv. oryzae (strain KACC10331 / KXO85)
Generated automatically from KEGG and MetaCyc with the SuBliMinaL Toolbox for the Path2Models project (PMID 24180668). The file also holds 1094 placeholder transport steps without genes, one for each metabolite, which are not listed.

The model has 1034 reactions, 2131 metabolites and 627 genes. Metabolites by compartment: intracellular 1050, extracellular 1048, biomass 33.
The model assigns no subsystems; reactions are grouped by the KEGG pathway of their KEGG reaction, so a group may be only a fragment of its pathway. Arrows are two-way because the pipeline did not curate directions.

Subsystems (reactions, genes):
- Purine metabolism: 78, 57
- Pyrimidine metabolism: 47, 40
- Arginine and proline metabolism: 41, 31
- Glycolysis / Gluconeogenesis: 40, 37
- Cysteine and methionine metabolism: 37, 30
- Pyruvate metabolism: 35, 39
- Phenylalanine, tyrosine and tryptophan biosynthesis: 32, 22
- Porphyrin and chlorophyll metabolism: 30, 22
- Glycine, serine and threonine metabolism: 29, 33
- Fatty acid biosynthesis: 29, 19
- Fatty acid degradation: 27, 12
- Starch and sucrose metabolism: 26, 36
- Amino sugar and nucleotide sugar metabolism: 26, 23
- Valine, leucine and isoleucine degradation: 26, 28
- Alanine, aspartate and glutamate metabolism: 26, 23
- One carbon pool by folate: 26, 18
- Pentose phosphate pathway: 25, 24
- Citrate cycle (TCA cycle): 25, 27
- Carbon fixation pathways in prokaryotes: 25, 45
- Valine, leucine and isoleucine biosynthesis: 24, 12
- Reactions with no subsystem: 23, 38
- Glycerophospholipid metabolism: 23, 16
- Folate biosynthesis: 23, 17
- Aminoacyl-tRNA biosynthesis: 21, 23
- Methane metabolism: 20, 28
- Butanoate metabolism: 20, 28
- Carbon fixation in photosynthetic organisms: 19, 14
- Fatty acid elongation: 19, 8
- Ubiquinone and other terpenoid-quinone biosynthesis: 19, 11
- Pantothenate and CoA biosynthesis: 19, 16
- Propanoate metabolism: 17, 15
- Histidine metabolism: 17, 15
- Fructose and mannose metabolism: 16, 14
- Glyoxylate and dicarboxylate metabolism: 16, 26
- Terpenoid backbone biosynthesis: 16, 13
- Glutathione metabolism: 15, 24
- Tryptophan metabolism: 15, 16
- Vitamin B6 metabolism: 15, 6
- Biotin metabolism: 15, 15
- Galactose metabolism: 14, 11
- Pentose and glucuronate interconversions: 14, 15
- Benzoate degradation: 14, 17
- Lysine biosynthesis: 14, 16
- Peptidoglycan biosynthesis: 14, 11
- Sulfur metabolism: 13, 12
- Lipopolysaccharide biosynthesis: 13, 13
- Nicotinate and nicotinamide metabolism: 13, 12
- Tyrosine metabolism: 12, 11
- Phenylalanine metabolism: 12, 10
- Riboflavin metabolism: 12, 10
- Biosynthesis of unsaturated fatty acids: 11, 13
- Chloroalkane and chloroalkene degradation: 11, 7
- Cyanoamino acid metabolism: 10, 11
- beta-Alanine metabolism: 10, 8
- Selenocompound metabolism: 10, 10
- Inositol phosphate metabolism: 9, 7
- Aminobenzoate degradation: 9, 11
- Lysine degradation: 8, 11
- Thiamine metabolism: 8, 6
- Nitrogen metabolism: 7, 12
- Streptomycin biosynthesis: 7, 9
- Ascorbate and aldarate metabolism: 6, 6
- Glycerolipid metabolism: 6, 6
- Geraniol degradation: 6, 6
- C5-Branched dibasic acid metabolism: 6, 8
- Ether lipid metabolism: 6, 3
- D-Glutamine and D-glutamate metabolism: 5, 9
- Chlorocyclohexane and chlorobenzene degradation: 5, 2
- Polycyclic aromatic hydrocarbon degradation: 5, 4
- alpha-Linolenic acid metabolism: 5, 2
- Synthesis and degradation of ketone bodies: 4, 6
- Taurine and hypotaurine metabolism: 4, 6
- Polyketide sugar unit biosynthesis: 4, 4
- Arachidonic acid metabolism: 4, 5
- Dioxin degradation: 4, 1
- Lipoic acid metabolism: 4, 2
- Caprolactam degradation: 4, 3
- Glycosaminoglycan degradation: 4, 2
- Glucosinolate biosynthesis: 3, 3
- Styrene degradation: 3, 3
- Tropane, piperidine and pyridine alkaloid biosynthesis: 3, 3
- Phosphonate and phosphinate metabolism: 3, 4
- Butirosin and neomycin biosynthesis: 3, 3
- Linoleic acid metabolism: 3, 3
- Nitrotoluene degradation: 3, 1
- Limonene and pinene degradation: 3, 3
- Penicillin and cephalosporin biosynthesis: 2, 4
- Novobiocin biosynthesis: 2, 3
- Isoquinoline alkaloid biosynthesis: 2, 2
- D-Alanine metabolism: 2, 3
- Toluene degradation: 2, 2
- Naphthalene degradation: 2, 2
- Ethylbenzene degradation: 2, 2
- Sphingolipid metabolism: 2, 1
- Glycosphingolipid biosynthesis - ganglio series: 2, 1
- Retinol metabolism: 2, 2
- Benzoxazinoid biosynthesis: 1, 1
- Biosynthesis of vancomycin group antibiotics: 1, 1
- Tetracycline biosynthesis: 1, 4
- Aflatoxin biosynthesis: 1, 4
- Biosynthesis of type II polyketide products: 1, 1
- Zeatin biosynthesis: 1, 1
- N-Glycan biosynthesis: 1, 1
- Phenylpropanoid biosynthesis: 1, 5
- Biosynthesis of ansamycins: 1, 1
- Xylene degradation: 1, 1
- Bisphenol degradation: 1, 1

Biomass reaction BIOMASS_REACTION: glycine + L-tyrosine zwitterion + L-aspartate(1-) + L-lysinium(1+) + L-threonine zwitterion + L-isoleucine zwitterion + L-leucine zwitterion + L-valine zwitterion + L-argininium(1+) + L-asparagine zwitterion + glutamate(1-) + L-glutamine zwitterion + L-proline + L-histidine zwitterion + L-alanine zwitterion + L-serine + L-cysteine zwitterion + L-methionine zwitterion + L-phenylalanine + L-tryptophan zwitterion + AMP + GMP(3-) + CMP + UMP(2-) + dAMP + dGMP(2-) + dCMP(2-) + dTMP + glycogen + ATP => ADP + phosphate + biomass